A KEGG organism pathway
Organism: Escherichia coli O139:H28 E24377A (ETEC) (Prokaryotes > Bacteria > Enterobacteria > Escherichia)
Projected from a reference pathway through KEGG orthologs, so not all of it need apply to this organism.

Reactions
- Geraniol => Geranial. Geraniol + NADP+ <=> Geranial + NADPH + H+ (R03581, EC 1.1.1.183). Catalysed by alcohol/geraniol dehydrogenase (NADP+): EcE24377A_4837.
- 7-Methyl-3-oxo-6-octenoyl-CoA => 5-Methylhex-4-enoyl-CoA. 7-Methyl-3-oxo-6-octenoyl-CoA + CoA <=> 5-Methylhex-4-enoyl-CoA + Acetyl-CoA (R08091, EC 2.3.1.16). Catalysed by acetyl-CoA acyltransferase: fadI (EcE24377A_2638), fadA (EcE24377A_4364).
- (2E)-5-Methylhexa-2,4-dienoyl-CoA => 3-Hydroxy-5-methylhex-4-enoyl-CoA. (2E)-5-Methylhexa-2,4-dienoyl-CoA + H2O <=> 3-Hydroxy-5-methylhex-4-enoyl-CoA (R08093, EC 4.2.1.17). Catalysed by enoyl-CoA hydratase: EcE24377A_1578; 3-hydroxyacyl-CoA dehydrogenase / enoyl-CoA hydratase / 3-hydroxybutyryl-CoA epimerase: fadJ (EcE24377A_2637); 3-hydroxyacyl-CoA dehydrogenase / enoyl-CoA hydratase / 3-hydroxybutyryl-CoA epimerase / enoyl-CoA isomerase: fadB (EcE24377A_4365).
- 3-Hydroxy-5-methylhex-4-enoyl-CoA => 5-Methyl-3-oxo-4-hexenoyl-CoA. 3-Hydroxy-5-methylhex-4-enoyl-CoA + NAD+ <=> 5-Methyl-3-oxo-4-hexenoyl-CoA + NADH + H+ (R08094, EC 1.1.1.35). Catalysed by 3-hydroxyacyl-CoA dehydrogenase / enoyl-CoA hydratase / 3-hydroxybutyryl-CoA epimerase: fadJ; 3-hydroxyacyl-CoA dehydrogenase / enoyl-CoA hydratase / 3-hydroxybutyryl-CoA epimerase / enoyl-CoA isomerase: fadB.
- 5-Methyl-3-oxo-4-hexenoyl-CoA => 3-Methylcrotonyl-CoA. 5-Methyl-3-oxo-4-hexenoyl-CoA + CoA <=> 3-Methylcrotonyl-CoA + Acetyl-CoA (R08095, EC 2.3.1.16). Catalysed by acetyl-CoA acyltransferase: fadI, fadA.
- cis-2-Methyl-5-isopropylhexa-2,5-dienoyl-CoA => 3-Hydroxy-2,6-dimethyl-5-methylene-heptanoyl-CoA. cis-2-Methyl-5-isopropylhexa-2,5-dienoyl-CoA + H2O <=> 3-Hydroxy-2,6-dimethyl-5-methylene-heptanoyl-CoA (R06411, EC 4.2.1.17). Catalysed by enoyl-CoA hydratase: EcE24377A_1578; 3-hydroxyacyl-CoA dehydrogenase / enoyl-CoA hydratase / 3-hydroxybutyryl-CoA epimerase: fadJ; 3-hydroxyacyl-CoA dehydrogenase / enoyl-CoA hydratase / 3-hydroxybutyryl-CoA epimerase / enoyl-CoA isomerase: fadB.
- trans-2-Methyl-5-isopropylhexa-2,5-dienoyl-CoA => 3-Hydroxy-2,6-dimethyl-5-methylene-heptanoyl-CoA. trans-2-Methyl-5-isopropylhexa-2,5-dienoyl-CoA + H2O <=> 3-Hydroxy-2,6-dimethyl-5-methylene-heptanoyl-CoA (R06412, EC 4.2.1.17). Catalysed by enoyl-CoA hydratase: EcE24377A_1578; 3-hydroxyacyl-CoA dehydrogenase / enoyl-CoA hydratase / 3-hydroxybutyryl-CoA epimerase: fadJ; 3-hydroxyacyl-CoA dehydrogenase / enoyl-CoA hydratase / 3-hydroxybutyryl-CoA epimerase / enoyl-CoA isomerase: fadB.
- Nerol => cis-Citral. Nerol + NADP+ <=> cis-Citral + NADPH + H+ (R08083, EC 1.1.1.183). Catalysed by alcohol/geraniol dehydrogenase (NADP+): EcE24377A_4837.

The pathway described above: Pinene, camphor and geraniol degradation - Escherichia coli O139:H28 E24377A (ETEC)
KEGG pathway ecw00907
Class: Metabolism > Metabolism of terpenoids and polyketides
